Propanoate metabolism - Pseudoalteromonas translucida TAC125
KEGG pathway pha00640
Organism: Pseudoalteromonas translucida TAC125 (Prokaryotes > Bacteria > other Gammaproteobacteria > Pseudoalteromonas)
Genes are placed on KEGG's reference pathway by orthology. The organism may not use every step.
Class: Metabolism > Carbohydrate metabolism

[Methylcitrate cycle (module M00982, complete in this genome)]
(1) Oxaloacetate + Propanoyl-CoA <=> 2-Methylcitrate. 2-Methylcitrate + CoA <=> Propanoyl-CoA + Oxaloacetate + H2O (R00931, EC 2.3.3.5). Catalysed by 2-methylcitrate synthase: prpC (PSHAa1774).
(2) 2-Methylcitrate => 2-Methyl-trans-aconitate. 2-Methylcitrate <=> 2-Methyl-trans-aconitate + H2O (R11263, EC 4.2.1.117). Catalysed by 2-methylcitrate dehydratase (2-methyl-trans-aconitate forming): acnA (PSHAa1773).
(3) 2-Methyl-trans-aconitate <=> (Z)-But-2-ene-1,2,3-tricarboxylate (R11264, EC 5.3.3.-). Catalysed by 2-methylaconitate isomerase: PSHAa1772.
  Alternative to steps 2-3: 2-Methylcitrate => (Z)-But-2-ene-1,2,3-tricarboxylate. 2-Methylcitrate <=> (Z)-But-2-ene-1,2,3-tricarboxylate + H2O (R04424, EC 4.2.1.79). Catalysed by 2-methylcitrate dehydratase: prpD (PSHAa1765).
(4) (Z)-But-2-ene-1,2,3-tricarboxylate <=> (2S,3R)-3-Hydroxybutane-1,2,3-tricarboxylate. (2S,3R)-3-Hydroxybutane-1,2,3-tricarboxylate <=> (Z)-But-2-ene-1,2,3-tricarboxylate + H2O (R04425, EC 4.2.1.99). Catalysed by aconitate hydratase 2 / 2-methylisocitrate dehydratase: acnB (PSHAa0184).
(5) (2S,3R)-3-Hydroxybutane-1,2,3-tricarboxylate <=> Succinate. (2S,3R)-3-Hydroxybutane-1,2,3-tricarboxylate <=> Pyruvate + Succinate (R00409, EC 4.1.3.30). Catalysed by methylisocitrate lyase: prpB (PSHAa1775).
(6) Succinate => Fumarate. Quinone + Succinate <=> Hydroquinone + Fumarate (R02164, EC 1.3.5.1). Catalysed by succinate dehydrogenase flavoprotein subunit: sdhA (PSHAa1649); succinate dehydrogenase iron-sulfur subunit: sdhB (PSHAa1648); succinate dehydrogenase cytochrome b subunit: sdhC (PSHAa1651); succinate dehydrogenase membrane anchor subunit: sdhD (PSHAa1650).
(7) Fumarate => (S)-Malate. (S)-Malate <=> Fumarate + H2O (R01082, EC 4.2.1.2). Catalysed by fumarate hydratase, class I: fumB (PSHAa1166); fumarate hydratase, class II: fumC (PSHAa0048).
(8) (S)-Malate => Oxaloacetate. (S)-Malate + NAD+ <=> Oxaloacetate + NADH + H+ (R00342, EC 1.1.1.37). Catalysed by malate dehydrogenase: mdh (PSHAa2658).

[Further reactions]
  Propenoyl-CoA <=> 3-Hydroxypropionyl-CoA. 3-Hydroxypropionyl-CoA <=> Propenoyl-CoA + H2O (R03045, EC 4.2.1.17). Catalysed by enoyl-CoA hydratase: paaF (PSHAa0882); 3-hydroxyacyl-CoA dehydrogenase / enoyl-CoA hydratase / 3-hydroxybutyryl-CoA epimerase: fadJ (PSHAa0967); 3-hydroxyacyl-CoA dehydrogenase / enoyl-CoA hydratase / 3-hydroxybutyryl-CoA epimerase / enoyl-CoA isomerase: fadB (PSHAa0011).
  3-Oxopropanoate => Acetyl-CoA. 3-Oxopropanoate + CoA + NAD+ <=> Acetyl-CoA + CO2 + NADH + H+ (R00705, EC 1.2.1.18, 1.2.1.27). Catalysed by malonate-semialdehyde dehydrogenase (acetylating) / methylmalonate-semialdehyde dehydrogenase: PSHAa1455.
  3-Oxopropanoate => Acetyl-CoA. 3-Oxopropanoate + CoA + NADP+ <=> Acetyl-CoA + CO2 + NADPH + H+ (R00706, EC 1.2.1.18). Catalysed by malonate-semialdehyde dehydrogenase (acetylating) / methylmalonate-semialdehyde dehydrogenase: PSHAa1455.
  Propanoyl-CoA <=> Propionyladenylate. Propionyladenylate + CoA <=> AMP + Propanoyl-CoA (R00926, EC 6.2.1.1, 6.2.1.17). Catalysed by acetyl-CoA synthetase: acs (PSHAa0698); propionyl-CoA synthetase: prpE (PSHAa2444).
  Propionyladenylate <=> Propanoate. ATP + Propanoate <=> Diphosphate + Propionyladenylate (R01354, EC 6.2.1.1, 6.2.1.17). Catalysed by acetyl-CoA synthetase: acs; propionyl-CoA synthetase: prpE.
  Thiamin diphosphate + 2-Oxobutanoate => 2-(alpha-Hydroxypropyl)thiamine diphosphate. 2-Oxobutanoate + Thiamin diphosphate <=> 2-(alpha-Hydroxypropyl)thiamine diphosphate + CO2 (R10996, EC 1.2.4.4). Catalysed by 2-oxoisovalerate dehydrogenase E1 component subunit alpha: BckdhA (PSHAa1632); 2-oxoisovalerate dehydrogenase E1 component subunit beta: bkdA2 (PSHAa1631).
  2-(alpha-Hydroxypropyl)thiamine diphosphate + Enzyme N6-(lipoyl)lysine <=> Enzyme N6-(S-propyldihydrolipoyl)lysine + Thiamin diphosphate (R10997, EC 1.2.4.4). Catalysed by 2-oxoisovalerate dehydrogenase E1 component subunit alpha: BckdhA; 2-oxoisovalerate dehydrogenase E1 component subunit beta: bkdA2.
  Enzyme N6-(S-propyldihydrolipoyl)lysine => Enzyme N6-(dihydrolipoyl)lysine + Propanoyl-CoA. Propanoyl-CoA + Enzyme N6-(dihydrolipoyl)lysine <=> CoA + Enzyme N6-(S-propyldihydrolipoyl)lysine (R10998, EC 2.3.1.168). Catalysed by 2-oxoisovalerate dehydrogenase E2 component (dihydrolipoyl transacylase): dbT (PSHAa1630).
  Enzyme N6-(dihydrolipoyl)lysine => Enzyme N6-(lipoyl)lysine. Enzyme N6-(dihydrolipoyl)lysine + NAD+ <=> Enzyme N6-(lipoyl)lysine + NADH + H+ (R07618, EC 1.8.1.4). Catalysed by dihydrolipoyl dehydrogenase: PSHAa0758, lpd (PSHAa0393).
  Propenoyl-CoA => Propanoyl-CoA. Propanoyl-CoA + NADP+ <=> Propenoyl-CoA + NADPH + H+ (R00919, EC 1.3.1.-). Catalysed by acrylyl-CoA reductase (NADPH): yhdH (PSHAa1488).
  Acetyl-CoA => Malonyl-CoA. ATP + Acetyl-CoA + HCO3- <=> ADP + Orthophosphate + Malonyl-CoA (R00742, EC 6.4.1.2). Catalysed by acetyl-CoA carboxylase, biotin carboxylase subunit: accC (PSHAa0266); acetyl-CoA carboxylase carboxyl transferase subunit alpha: accA (PSHAa2014); acetyl-CoA carboxylase carboxyl transferase subunit beta: accD (PSHAa2074); acetyl-CoA carboxylase biotin carboxyl carrier protein: accB (PSHAa0265).
  (S)-Methylmalonate semialdehyde => Propanoyl-CoA. (S)-Methylmalonate semialdehyde + CoA + NAD+ <=> Propanoyl-CoA + CO2 + NADH + H+ (R00935, EC 1.2.1.27). Catalysed by malonate-semialdehyde dehydrogenase (acetylating) / methylmalonate-semialdehyde dehydrogenase: PSHAa1455.
  Succinate <=> Succinyl-CoA. ATP + Succinate + CoA <=> ADP + Orthophosphate + Succinyl-CoA (R00405, EC 6.2.1.5). Catalysed by succinyl-CoA synthetase alpha subunit: sucD (PSHAa1644); succinyl-CoA synthetase beta subunit: sucC (PSHAa1645).
  Glycerone phosphate => Methylglyoxal. Glycerone phosphate <=> Methylglyoxal + Orthophosphate (R01016, EC 4.2.3.3). Catalysed by methylglyoxal synthase: mgsA (PSHAa2175).
  Methylglyoxal => Hydroxyacetone. Methylglyoxal + NADPH + H+ <=> Hydroxyacetone + NADP+ (R02528, EC 1.1.1.-). Catalysed by NADP-dependent alcohol dehydrogenase: PSHAa0574.

[Modules complete in this genome]
  Methylcitrate cycle (M00982)
